OptFlux repository model yeast_7.6: Glycolysis / Gluconeogenesis
Organism: Saccharomyces cerevisiae S288C
17 reactions and 20 genes.
The model file names no subsystems; reactions are grouped by the subsystem or pathway that their identifiers have in BiGG, VMH, KEGG or MetaCyc, so a group may be only a fragment of its pathway.

1. acetyl-CoA synthetase nuclear
   acetate + ATP + CoA → acetyl-CoA + AMP + diphosphate  (nucleus)
   Genes: ACS2
   Evidence: PMID 16857587

2. mitochondrial alcohol dehydrogenase
   acetaldehyde + H+ + NADH → ethanol + NAD  (mitochondrion)
   Genes: ADH4 or ADH3
   Evidence: PMID 12499363

3. aldehyde dehydrogenase (acetylaldehyde, NAD)
   acetaldehyde + H2O + NAD → acetate + 2 H+ + NADH  (mitochondrion)
   Genes: ALD4
   Evidence: PMID 15256563

4. acetyl-CoA synthetase
   acetate + ATP + CoA → acetyl-CoA + AMP + diphosphate  (mitochondrion)
   Genes: ACS1

5. aldehyde dehydrogenase (acetylaldehyde, NADP)
   acetaldehyde + H2O + NADP(+) → acetate + 2 H+ + NADPH  (mitochondrion)
   Genes: ALD5 or ALD4
   Evidence: PMID 15256563

6. diphosphoglyceromutase
   1,3-bisphospho-D-glycerate ⇌ 2,3-bisphospho-D-glyceric acid + H+  (cytoplasm)
   Genes: GPM1
   Evidence: PMID 6313356

7. phosphoenolpyruvate carboxykinase
   ATP + oxaloacetate → ADP + CO2 + phosphoenolpyruvate  (cytoplasm)
   Genes: PCK1

8. enolase
   2-phospho-D-glyceric acid ⇌ H2O + phosphoenolpyruvate  (cytoplasm)
   Genes: ENO1 or ENO2
   Evidence: PMID 7520111

9. pyruvate kinase
   ADP + H+ + phosphoenolpyruvate → ATP + pyruvate  (cytoplasm)
   Genes: CDC19 or PYK2
   Evidence: PMID 6185493

10. phosphoglucomutase
   D-glucose 6-phosphate ⇌ D-glucose 1-phosphate  (cytoplasm)
   Genes: PGM1 or PGM2
   Evidence: PMID 18042468, 8119301

11. phosphoglycerate kinase
   1,3-bisphospho-D-glycerate + ADP ⇌ 3-phosphoglycerate + ATP  (cytoplasm)
   Genes: PGK1
   Evidence: PMID 6347186

12. phosphoglycerate mutase
   3-phosphoglycerate ⇌ 2-phospho-D-glyceric acid  (cytoplasm)
   Genes: GPM1
   Evidence: PMID 3033435

13. acetyl-CoA synthetase
   acetate + ATP + CoA → acetyl-CoA + AMP + diphosphate  (cytoplasm)
   Genes: ACS1 or ACS2
   Evidence: PMID 8910545

14. alcohol dehydrogenase (ethanol to acetaldehyde)
   ethanol + NAD → acetaldehyde + H+ + NADH  (cytoplasm)
   Genes: ADH2
   Evidence: PMID 12702265

15. aldehyde dehydrogenase (acetaldehyde, NADP)
   acetaldehyde + H2O + NADP(+) → acetate + 2 H+ + NADPH  (cytoplasm)
   Genes: ALD6
   Evidence: PMID 15256563

16. alcohol dehydrogenase, (acetaldehyde to ethanol)
   acetaldehyde + H+ + NADH → ethanol + NAD  (cytoplasm)
   Genes: ADH5 or ADH1
   Evidence: PMID 12499363

17. acetaldehyde dehydrogenase
   acetaldehyde + H2O + NAD → acetate + H+ + NADH  (cytoplasm)
   Genes: ALD2

Genes: ACS1, ACS2, ADH2, ADH4, ADH3, ALD6, ALD4, ALD5, GPM1, ENO1, ENO2, PCK1, PGM1, PGM2, PGK1, CDC19, PYK2, ADH5, ADH1, ALD2